Lysine metabolism in Pseudomonas protegens CHA0
Subsystem of EMBL GEMs Pseudomonas protegens CHA0, a genome-scale metabolic model of Pseudomonas protegens CHA0. It holds 16 reactions and 12 genes.
The model file names no subsystems; reactions are grouped by the subsystem or pathway that their identifiers have in BiGG, VMH, KEGG or MetaCyc, so a group may be only a fragment of its pathway.

- L-Lysine + O2 → CO2 + H+ + H2O + 5-Aminopentanamide in the cytosol. Lysine oxygenase (EC 1.13.12.2), encoded by PPRCHA0_RS28745 [WP_015637260_1].
- H2O + 5-Aminopentanamide → 5-Aminopentanoate + Ammonia in the cytosol. APENTAMAH (EC 3.5.1.30), encoded by PPRCHA0_RS28750 [WP_011063847_1].
- 2-Oxoglutarate + 5-Aminopentanoate ⇌ L-Glutamate + 5-Oxopentanoate in the cytosol. 5-aminopentanoate:2-oxoglutarate aminotransferase (EC 2.6.1.48), encoded by gabT [WP_011058566_1].
- L-Glutamate + 2 Oxoadipate ⇌ 2-Oxoglutarate + L 2 Aminoadipate in the cytosol. 2 aminoadipate transaminase (EC 2.6.1.39), no gene assigned.
- H2O + NAD+ + 5-Oxopentanoate → 2 H+ + NADH + Glutarate in the cytosol. Glutarate-semialdehyde:NAD+ oxidoreductase (EC 1.2.1.20), encoded by PPRCHA0_RS11055 [WP_003179963_1] or gabD [WP_011058565_1] or PPRCHA0_RS19875 [WP_015636221_1].
- ATP + CoA + Glutarate → ADP + Phosphate + Glutaryl-CoA in the cytosol. Glutaryl-CoA synthetase (EC 6.2.1.6), no gene assigned.
- FAD + H+ + Glutaryl-CoA → Crotonoyl-CoA + CO2 + FADH2 in the cytosol. Glutaryl-CoA dehydrogenase (citosol) (EC 1.3.99.7), encoded by PPRCHA0_RS00605 [WP_011058503_1].
- L-Lysine ⇌ D-Lysine in the cytosol. Lysine racemase (EC 5.1.1.9), no gene assigned.
- Pyruvate + D-Lysine ⇌ D-Alanine + 6-Amino-2-oxohexanoate in the cytosol. D Lysinepyruvate aminotransferase, no gene assigned.
- 6-Amino-2-oxohexanoate ⇌ H2O + Delta1-Piperideine-2-carboxylate in the cytosol. PPD2CSPp spontaneous cyclization reaction, no gene assigned.
- H+ + NADPH + Delta1-Piperideine-2-carboxylate → NADP+ + L-Pipecolate in the cytosol. L PipecolateNADP 2 oxidoreductase (EC 1.5.1.21), encoded by PPRCHA0_RS15145 [WP_011061194_1].
- O2 + L-Pipecolate → H+ + Hydrogen peroxide + 2,3,4,5-Tetrahydropyridine-2-carboxylate in the cytosol. L Pipecolateoxygen 1 6 oxidoreductase (EC 1.5.3.7), encoded by amaA [WP_011058965_1].
- H+ + H2O + 2,3,4,5-Tetrahydropyridine-2-carboxylate ⇌ L 2 Aminoadipate 6 semialdehyde in the cytosol. AAPSAS (EC 1.2.1.31, 1.4.1.18), no gene assigned.
- H2O + NAD+ + L 2 Aminoadipate 6 semialdehyde → 2 H+ + NADH + L 2 Aminoadipate in the cytosol. L-aminoadipate-semialdehyde dehydrogenase (NADH) (EC 1.2.1.31), encoded by amaB [WP_011058964_1].
- H+ + 2 Oxoadipate + Lipoamide → CO2 + S-Glutaryldihydrolipoamide in the cytosol. 2 Oxoadipatelipoamde 2 oxidoreductase decarboxylating and acceptor succinylating (EC 1.2.4.2), encoded by odhB [WP_015634666_1].
- CoA + S-Glutaryldihydrolipoamide → Dihydrolipoamide + Glutaryl-CoA in the cytosol. Glutaryl CoAdihydrolipoamide S succinyltransferase (EC 2.3.1.61), encoded by PPRCHA0_RS08955 [WP_011060052_1].

Genes: PPRCHA0_RS15145, amaB, PPRCHA0_RS28750, gabT, PPRCHA0_RS08955, PPRCHA0_RS00605, amaA, PPRCHA0_RS28745, odhB, PPRCHA0_RS11055, gabD, PPRCHA0_RS19875